metaCycRxns (SysBioChalmers/RAVEN): L-tyrosine biosynthesis I
Organism: an organism or community that the file does not name
3 reactions.

reaction | equation | compartment | EC | gene rule | PMID
L-Tyrosine:2-oxoglutarate aminotransferase | 2-Oxoglutarate + L-Tyrosine <=> L-Glutamate + p-hydroxyphenylpyruvate | several | 2.6.1.27, 2.6.1.5, 2.6.1.57 | - | -
Chorismate pyruvatemutase | Chorismate <=> Prephenate | several | 5.4.99.5 | - | -
Prephenate:NAD+ oxidoreductase(decarboxylating) | NAD + Prephenate => CO2 + NADH + p-hydroxyphenylpyruvate | several | 1.3.1.12 | - | -